Squalene and cholesterol synthesis in Staphylococcus aureus subsp aureus IS 105
Subsystem of AGORA2 Staphylococcus aureus subsp aureus IS 105, a genome-scale metabolic model of Staphylococcus aureus subsp aureus IS 105, version 2.01. It holds 5 reactions and 5 genes.

- CoA + H+ + Hydroxymethylglutaryl-CoA <-> Acetoacetyl-CoA + Acetyl-CoA + H2O in the cytosol. Hydroxymethylglutaryl CoA synthase (EC 2.3.3.10), encoded by IS105_RS05100.
- ATP + (R)-mevalonate -> (R)-5-phosphonatomevalonate(3-) + ADP + H+ in the cytosol. Mevalonate Kinase (ATP) Cytosol, encoded by IS105_RS04225.
- (R)-5-phosphonatomevalonate(3-) + ATP -> (R)-5-Diphosphomevalonate + ADP in the cytosol. Phosphomevalonate Kinase, Cytosol, encoded by IS105_RS04235.
- (R)-5-Diphosphomevalonate + ATP -> ADP + CO2 + Isopentenyl diphosphate + phosphate in the cytosol. Diphosphomevalonate Decarboxylase, Cytosol, encoded by IS105_RS04230.
- Isopentenyl diphosphate <-> Dimethylallyl diphosphate in the cytosol. Isopentenyl-Diphosphate D-Isomerase (EC 5.3.3.2), encoded by IS105_RS08730.

Genes: IS105_RS04230, IS105_RS05100, IS105_RS08730, IS105_RS04225, IS105_RS04235